Aliivibrio_sp_A2_bc49_testmultiplegenomes (TheMEMOLab/SalmonMicrobialGenomeAtlas_SMGA): Transport (part 1 of 2)
Organism: an organism or community that the file does not name
153 reactions and 194 genes.
The model file names no subsystems; reactions are grouped by the subsystem or pathway that their identifiers have in BiGG, VMH, KEGG or MetaCyc, so a group may be only a fragment of its pathway.

1. trehalose transport via PEP Pyr PTS (R_rxn02005)
   Trehalose [extracellular space] + Phosphoenolpyruvate [cytosol] ⇌ Pyruvate [cytosol] + Alpha,alpha'-Trehalose 6-phosphate [cytosol]
   Genes: Aliivibrio_sp._A2_bc49__testmultiplegenomes.RAST.CDS.3504 or Aliivibrio_sp._A2_bc49__testmultiplegenomes.RAST.CDS.3504 or Aliivibrio_sp._A2_bc49__testmultiplegenomes.RAST.CDS.355

2. N Acetyl D glucosamine transport via PEP Pyr PTS (R_rxn05485)
   N-Acetyl-D-glucosamine [extracellular space] + Phosphoenolpyruvate [cytosol] ⇌ Pyruvate [cytosol] + N-Acetyl-D-glucosamine 6-phosphate [cytosol]
   Genes: Aliivibrio_sp._A2_bc49__testmultiplegenomes.RAST.CDS.355

3. arbutin transport via PEP Pyr PTS (R_rxn05501)
   Arbutin [extracellular space] + Phosphoenolpyruvate [cytosol] ⇌ Pyruvate [cytosol] + Arbutin 6-phosphate [cytosol]
   Genes: Aliivibrio_sp._A2_bc49__testmultiplegenomes.RAST.CDS.355

4. D fructose transport via PEP Pyr PTS (R_rxn05560)
   D-Fructose [extracellular space] + Phosphoenolpyruvate [cytosol] ⇌ Pyruvate [cytosol] + D-Fructose 1-phosphate [cytosol]
   Genes: (Aliivibrio_sp._A2_bc49__testmultiplegenomes.RAST.CDS.3183 or Aliivibrio_sp._A2_bc49__testmultiplegenomes.RAST.CDS.3883) or Aliivibrio_sp._A2_bc49__testmultiplegenomes.RAST.CDS.355 or Aliivibrio_sp._A2_bc49__testmultiplegenomes.RAST.CDS.3883 or (Aliivibrio_sp._A2_bc49__testmultiplegenomes.RAST.CDS.3190 or Aliivibrio_sp._A2_bc49__testmultiplegenomes.RAST.CDS.3881 or Aliivibrio_sp._A2_bc49__testmultiplegenomes.RAST.CDS.3183) or (Aliivibrio_sp._A2_bc49__testmultiplegenomes.RAST.CDS.3881 or Aliivibrio_sp._A2_bc49__testmultiplegenomes.RAST.CDS.3190 or Aliivibrio_sp._A2_bc49__testmultiplegenomes.RAST.CDS.3183)

5. Galactitol transport via PEP Pyr PTS (R_rxn05567)
   Galactitol [extracellular space] + Phosphoenolpyruvate [cytosol] ⇌ Pyruvate [cytosol] + Galactitol 1-phosphate [cytosol]
   Genes: Aliivibrio_sp._A2_bc49__testmultiplegenomes.RAST.CDS.355

6. D glucosamine transport via PEP Pyr PTS (R_rxn05569)
   D-Glucosamine [extracellular space] + Phosphoenolpyruvate [cytosol] ⇌ Pyruvate [cytosol] + D-Glucosamine 6-phosphate [cytosol]
   Genes: Aliivibrio_sp._A2_bc49__testmultiplegenomes.RAST.CDS.355

7. maltose transport via PEP Pyr PTS (R_rxn05607)
   Maltose [extracellular space] + Phosphoenolpyruvate [cytosol] ⇌ Pyruvate [cytosol] + Maltose 6'-phosphate [cytosol]
   Genes: Aliivibrio_sp._A2_bc49__testmultiplegenomes.RAST.CDS.5 or Aliivibrio_sp._A2_bc49__testmultiplegenomes.RAST.CDS.355

8. D mannose transport via PEP Pyr PTS (R_rxn05610)
   D-Mannose [extracellular space] + Phosphoenolpyruvate [cytosol] ⇌ Pyruvate [cytosol] + D-Mannose 6-phosphate [cytosol]
   Genes: Aliivibrio_sp._A2_bc49__testmultiplegenomes.RAST.CDS.355 or Aliivibrio_sp._A2_bc49__testmultiplegenomes.RAST.CDS.3187 or Aliivibrio_sp._A2_bc49__testmultiplegenomes.RAST.CDS.3187 or Aliivibrio_sp._A2_bc49__testmultiplegenomes.RAST.CDS.3187

9. mannitol transport via PEP Pyr PTS (R_rxn05617)
   D-Mannitol [extracellular space] + Phosphoenolpyruvate [cytosol] ⇌ Pyruvate [cytosol] + D-Mannitol 1-phosphate [cytosol]
   Genes: Aliivibrio_sp._A2_bc49__testmultiplegenomes.RAST.CDS.355

10. salicin transport via PEP Pyr PTS (R_rxn05647)
   Salicin [extracellular space] + Phosphoenolpyruvate [cytosol] ⇌ Pyruvate [cytosol] + salc6p [cytosol]
   Genes: Aliivibrio_sp._A2_bc49__testmultiplegenomes.RAST.CDS.355

11. sucrose transport via PEP Pyr PTS (R_rxn05655)
   Sucrose [extracellular space] + Phosphoenolpyruvate [cytosol] ⇌ Pyruvate [cytosol] + Sucrose 6-phosphate [cytosol]
   Genes: Aliivibrio_sp._A2_bc49__testmultiplegenomes.RAST.CDS.355

12. N acetylmuramate transport via PEP Pyr PTS periplasm (R_rxn08048)
   N-Acetylmuramate [extracellular space] + Phosphoenolpyruvate [cytosol] ⇌ Pyruvate [cytosol] + N-acetylmuramate 6-phosphate [cytosol]
   Genes: Aliivibrio_sp._A2_bc49__testmultiplegenomes.RAST.CDS.1226 or Aliivibrio_sp._A2_bc49__testmultiplegenomes.RAST.CDS.1226

13. D sorbitol transport via PEP Pyr PTS periplasm (R_rxn09242)
   D-Sorbitol [extracellular space] + Phosphoenolpyruvate [cytosol] ⇌ Pyruvate [cytosol] + D-Sorbitol 6-phosphate [cytosol]
   Genes: Aliivibrio_sp._A2_bc49__testmultiplegenomes.RAST.CDS.355

14. phosphate transporting ATPase (R_rxn05145), EC 3.6.3.27, 3.A.1.7.-, 7.3.2.1
   ATP [cytosol] + H2O [cytosol] + Phosphate [extracellular space] → H+ [cytosol] + ADP [cytosol] + 2 Phosphate [cytosol]
   Genes: (Aliivibrio_sp._A2_bc49__testmultiplegenomes.RAST.CDS.261 or Aliivibrio_sp._A2_bc49__testmultiplegenomes.RAST.CDS.663 or Aliivibrio_sp._A2_bc49__testmultiplegenomes.RAST.CDS.3474) or (Aliivibrio_sp._A2_bc49__testmultiplegenomes.RAST.CDS.262 or Aliivibrio_sp._A2_bc49__testmultiplegenomes.RAST.CDS.662) or (Aliivibrio_sp._A2_bc49__testmultiplegenomes.RAST.CDS.264 or Aliivibrio_sp._A2_bc49__testmultiplegenomes.RAST.CDS.660) or (Aliivibrio_sp._A2_bc49__testmultiplegenomes.RAST.CDS.1231 or Aliivibrio_sp._A2_bc49__testmultiplegenomes.RAST.CDS.3648) or (Aliivibrio_sp._A2_bc49__testmultiplegenomes.RAST.CDS.661 or Aliivibrio_sp._A2_bc49__testmultiplegenomes.RAST.CDS.263)

15. Heme transport via ABC system (R_rxn05148)
   ATP [cytosol] + H2O [cytosol] + Protoheme [extracellular space] → H+ [cytosol] + ADP [cytosol] + Phosphate [cytosol] + Protoheme [cytosol]
   Genes: Aliivibrio_sp._A2_bc49__testmultiplegenomes.RAST.CDS.431 or Aliivibrio_sp._A2_bc49__testmultiplegenomes.RAST.CDS.432 or Aliivibrio_sp._A2_bc49__testmultiplegenomes.RAST.CDS.430 or Aliivibrio_sp._A2_bc49__testmultiplegenomes.RAST.CDS.433

16. zinc transport via ABC system (R_rxn05150), EC 3.A.1.15.-, 7.2.2.s
   ATP [cytosol] + H2O [cytosol] + Zinc [extracellular space] → H+ [cytosol] + ADP [cytosol] + Phosphate [cytosol] + Zinc [cytosol]
   Genes: Aliivibrio_sp._A2_bc49__testmultiplegenomes.RAST.CDS.1548 or Aliivibrio_sp._A2_bc49__testmultiplegenomes.RAST.CDS.1550 or Aliivibrio_sp._A2_bc49__testmultiplegenomes.RAST.CDS.1549

17. sulfate transporting ATPase (R_rxn05153), EC 3.6.3.25
   ATP [cytosol] + H2O [cytosol] + Sulfate [extracellular space] → H+ [cytosol] + ADP [cytosol] + Phosphate [cytosol] + Sulfate [cytosol]
   Genes: Aliivibrio_sp._A2_bc49__testmultiplegenomes.RAST.CDS.358

18. sulfate transport in via proton symport (R_rxn05651), EC 2.A.53.-.-
   H+ [extracellular space] + Sulfate [extracellular space] ⇌ H+ [cytosol] + Sulfate [cytosol]
   Genes: Aliivibrio_sp._A2_bc49__testmultiplegenomes.RAST.CDS.2812 or Aliivibrio_sp._A2_bc49__testmultiplegenomes.RAST.CDS.513

19. ATP phosphohydrolase polar amino acid importing (R_rxn05154), EC 3.6.3.21, 3.A.1.3.-
   ATP [cytosol] + H2O [cytosol] + L-Arginine [extracellular space] → H+ [cytosol] + ADP [cytosol] + Phosphate [cytosol] + L-Arginine [cytosol]
   Genes: Aliivibrio_sp._A2_bc49__testmultiplegenomes.RAST.CDS.689 or Aliivibrio_sp._A2_bc49__testmultiplegenomes.RAST.CDS.691

20. TRANS RXNBWI 115637cemaizeexpARG (R_rxn05303)
   L-Arginine [extracellular space] + H+ [extracellular space] ⇌ H+ [cytosol] + L-Arginine [cytosol]
   Genes: unknown gene

21. arginineornithine antiporter periplasm (R_rxn08153)
   L-Arginine [extracellular space] + Ornithine [cytosol] ⇌ Ornithine [extracellular space] + L-Arginine [cytosol]
   Genes: Aliivibrio_sp._A2_bc49__testmultiplegenomes.RAST.CDS.351

22. ornithine transport via ABC system (R_rxn05156), EC 3.6.3.21
   ATP [cytosol] + H2O [cytosol] + Ornithine [extracellular space] → H+ [cytosol] + ADP [cytosol] + Phosphate [cytosol] + Ornithine [cytosol]
   Genes: Aliivibrio_sp._A2_bc49__testmultiplegenomes.RAST.CDS.690 or Aliivibrio_sp._A2_bc49__testmultiplegenomes.RAST.CDS.689 or Aliivibrio_sp._A2_bc49__testmultiplegenomes.RAST.CDS.691 or Aliivibrio_sp._A2_bc49__testmultiplegenomes.RAST.CDS.692

23. ATP phosphohydrolase glycerol 3 phosphate importing (R_rxn05158), EC 3.6.3.20, 7.6.2.j
   ATP [cytosol] + H2O [cytosol] + Glycerol 3-phosphate [extracellular space] → H+ [cytosol] + ADP [cytosol] + Phosphate [cytosol] + Glycerol 3-phosphate [cytosol]
   Genes: Aliivibrio_sp._A2_bc49__testmultiplegenomes.RAST.CDS.4061 or Aliivibrio_sp._A2_bc49__testmultiplegenomes.RAST.CDS.4065 or Aliivibrio_sp._A2_bc49__testmultiplegenomes.RAST.CDS.4062 or (Aliivibrio_sp._A2_bc49__testmultiplegenomes.RAST.CDS.4064 or Aliivibrio_sp._A2_bc49__testmultiplegenomes.RAST.CDS.4063)

24. TRANS RXNBWI 115531ce (R_rxn05578)
   Glycerol 3-phosphate [extracellular space] + H+ [extracellular space] ⇌ H+ [cytosol] + Glycerol 3-phosphate [cytosol]
   Genes: Aliivibrio_sp._A2_bc49__testmultiplegenomes.RAST.CDS.779

25. monosaccharide transporting ATPase (R_rxn05160), EC 3.6.3.17
   ATP [cytosol] + H2O [cytosol] + D-Ribose [extracellular space] → H+ [cytosol] + ADP [cytosol] + Phosphate [cytosol] + D-Ribose [cytosol]
   Genes: Aliivibrio_sp._A2_bc49__testmultiplegenomes.RAST.CDS.848 or Aliivibrio_sp._A2_bc49__testmultiplegenomes.RAST.CDS.847 or Aliivibrio_sp._A2_bc49__testmultiplegenomes.RAST.CDS.850 or Aliivibrio_sp._A2_bc49__testmultiplegenomes.RAST.CDS.849

26. putrescine transport via ABC system (R_rxn05163), EC 3.6.3.31
   ATP [cytosol] + H2O [cytosol] + Putrescine [extracellular space] → H+ [cytosol] + ADP [cytosol] + Phosphate [cytosol] + Putrescine [cytosol]
   Genes: Aliivibrio_sp._A2_bc49__testmultiplegenomes.RAST.CDS.1012 or (Aliivibrio_sp._A2_bc49__testmultiplegenomes.RAST.CDS.1011 or Aliivibrio_sp._A2_bc49__testmultiplegenomes.RAST.CDS.1010) or Aliivibrio_sp._A2_bc49__testmultiplegenomes.RAST.CDS.1014 or Aliivibrio_sp._A2_bc49__testmultiplegenomes.RAST.CDS.1013

27. Transport of putrescine extracellular (R_rxn05687)
   H+ [extracellular space] + Putrescine [extracellular space] ⇌ H+ [cytosol] + Putrescine [cytosol]
   Genes: unknown gene

28. ATP phosphohydrolase polar amino acid importing (R_rxn05164), EC 3.6.3.21
   ATP [cytosol] + H2O [cytosol] + L-Histidine [extracellular space] → H+ [cytosol] + ADP [cytosol] + Phosphate [cytosol] + L-Histidine [cytosol]
   Genes: Aliivibrio_sp._A2_bc49__testmultiplegenomes.RAST.CDS.690 or Aliivibrio_sp._A2_bc49__testmultiplegenomes.RAST.CDS.692

29. TRANS RXNBWI 115637cemaizeexpHIS (R_rxn05299)
   H+ [extracellular space] + L-Histidine [extracellular space] ⇌ H+ [cytosol] + L-Histidine [cytosol]
   Genes: unknown gene

30. TRANS RXNAVI 26732cebrachyexpCPD 3609 (R_rxn05170), EC 3.6.3.18, 3.6.3.19, 3.A.1.1.-
   ATP [cytosol] + H2O [cytosol] + Maltose [extracellular space] → H+ [cytosol] + ADP [cytosol] + Phosphate [cytosol] + Maltose [cytosol]
   Genes: (Aliivibrio_sp._A2_bc49__testmultiplegenomes.RAST.CDS.3736 or Aliivibrio_sp._A2_bc49__testmultiplegenomes.RAST.CDS.3919 or Aliivibrio_sp._A2_bc49__testmultiplegenomes.RAST.CDS.2923) or Aliivibrio_sp._A2_bc49__testmultiplegenomes.RAST.CDS.5 or (Aliivibrio_sp._A2_bc49__testmultiplegenomes.RAST.CDS.3920 or Aliivibrio_sp._A2_bc49__testmultiplegenomes.RAST.CDS.3735) or (Aliivibrio_sp._A2_bc49__testmultiplegenomes.RAST.CDS.3922 or Aliivibrio_sp._A2_bc49__testmultiplegenomes.RAST.CDS.3737) or (Aliivibrio_sp._A2_bc49__testmultiplegenomes.RAST.CDS.3921 or Aliivibrio_sp._A2_bc49__testmultiplegenomes.RAST.CDS.3734)

31. nickel transport via ABC system (R_rxn05174), EC 3.6.3.24, 7.2.2.i
   ATP [cytosol] + H2O [cytosol] + Nickel [extracellular space] → H+ [cytosol] + ADP [cytosol] + Phosphate [cytosol] + Nickel [cytosol]
   Genes: (Aliivibrio_sp._A2_bc49__testmultiplegenomes.RAST.CDS.1695 or Aliivibrio_sp._A2_bc49__testmultiplegenomes.RAST.CDS.1694) or Aliivibrio_sp._A2_bc49__testmultiplegenomes.RAST.CDS.1697 or Aliivibrio_sp._A2_bc49__testmultiplegenomes.RAST.CDS.1720 or Aliivibrio_sp._A2_bc49__testmultiplegenomes.RAST.CDS.1721 or Aliivibrio_sp._A2_bc49__testmultiplegenomes.RAST.CDS.1723 or (Aliivibrio_sp._A2_bc49__testmultiplegenomes.RAST.CDS.2491 or Aliivibrio_sp._A2_bc49__testmultiplegenomes.RAST.CDS.1698) or Aliivibrio_sp._A2_bc49__testmultiplegenomes.RAST.CDS.1719

32. thiamine transport via ABC system (R_rxn05177), EC 7.6.2.p
   ATP [cytosol] + H2O [cytosol] + Thiamin [extracellular space] → H+ [cytosol] + ADP [cytosol] + Phosphate [cytosol] + Thiamin [cytosol]
   Genes: Aliivibrio_sp._A2_bc49__testmultiplegenomes.RAST.CDS.2158 and Aliivibrio_sp._A2_bc49__testmultiplegenomes.RAST.CDS.2156 and Aliivibrio_sp._A2_bc49__testmultiplegenomes.RAST.CDS.2157

33. Thiamine transporter (R_rxn09657)
   H+ [extracellular space] + Thiamin [extracellular space] ⇌ H+ [cytosol] + Thiamin [cytosol]
   Genes: unknown gene

34. Glycine betaine transport via ABC system (R_rxn05181), EC 3.A.1.12.-
   ATP [cytosol] + H2O [cytosol] + Glycine betaine [extracellular space] → H+ [cytosol] + ADP [cytosol] + Phosphate [cytosol] + Glycine betaine [cytosol]
   Genes: Aliivibrio_sp._A2_bc49__testmultiplegenomes.RAST.CDS.1596 or Aliivibrio_sp._A2_bc49__testmultiplegenomes.RAST.CDS.1722 or Aliivibrio_sp._A2_bc49__testmultiplegenomes.RAST.CDS.1594 or Aliivibrio_sp._A2_bc49__testmultiplegenomes.RAST.CDS.1595

35. Glycine betaine transport via proton symport reversible (R_rxn05579), EC 2.A.1.6.-
   Glycine betaine [extracellular space] + H+ [extracellular space] ⇌ H+ [cytosol] + Glycine betaine [cytosol]
   Genes: Aliivibrio_sp._A2_bc49__testmultiplegenomes.RAST.CDS.1703 or Aliivibrio_sp._A2_bc49__testmultiplegenomes.RAST.CDS.1704 or Aliivibrio_sp._A2_bc49__testmultiplegenomes.RAST.CDS.1223 or Aliivibrio_sp._A2_bc49__testmultiplegenomes.RAST.CDS.906

36. D methionine transport via ABC system (R_rxn05183), EC 7.4.2.j
   ATP [cytosol] + H2O [cytosol] + D-Methionine [extracellular space] → H+ [cytosol] + ADP [cytosol] + Phosphate [cytosol] + D-Methionine [cytosol]
   Genes: Aliivibrio_sp._A2_bc49__testmultiplegenomes.RAST.CDS.1714 and Aliivibrio_sp._A2_bc49__testmultiplegenomes.RAST.CDS.1713

37. Vitamin ABC transport (R_rxn05187)
   ATP [cytosol] + H2O [cytosol] + cbl3 [extracellular space] → H+ [cytosol] + ADP [cytosol] + Phosphate [cytosol] + cbl3 [cytosol]
   Genes: Aliivibrio_sp._A2_bc49__testmultiplegenomes.RAST.CDS.2902

38. ATP phosphohydrolase ferric ion transporting (R_rxn05195), EC 3.6.3.30, 7.2.2.e
   ATP [cytosol] + H2O [cytosol] + Iron (Fe3+) [extracellular space] → H+ [cytosol] + ADP [cytosol] + Phosphate [cytosol] + Iron (Fe3+) [cytosol]
   Genes: unknown gene

39. Uracil permease (R_rxn05197), EC 2.A.40.-.-
   H+ [extracellular space] + Uracil [extracellular space] ⇌ H+ [cytosol] + Uracil [cytosol]
   Genes: Aliivibrio_sp._A2_bc49__testmultiplegenomes.RAST.CDS.324 or Aliivibrio_sp._A2_bc49__testmultiplegenomes.RAST.CDS.324

40. TRANS RXNBWI 115572cemaizeexpHYPOXANTHINE (R_rxn05201)
   H+ [extracellular space] + Hypoxanthine [extracellular space] ⇌ H+ [cytosol] + Hypoxanthine [cytosol]
   Genes: Aliivibrio_sp._A2_bc49__testmultiplegenomes.RAST.CDS.4003

41. TRANS RXN 206ce (R_rxn05202), EC 2.A.40.-.-
   H+ [extracellular space] + Xanthine [extracellular space] ⇌ H+ [cytosol] + Xanthine [cytosol]
   Genes: Aliivibrio_sp._A2_bc49__testmultiplegenomes.RAST.CDS.2314 or Aliivibrio_sp._A2_bc49__testmultiplegenomes.RAST.CDS.2314

42. Transport of deoxycytidine extracellular (R_rxn05205)
   Deoxycytidine [extracellular space] + H+ [extracellular space] ⇌ H+ [cytosol] + Deoxycytidine [cytosol]
   Genes: Aliivibrio_sp._A2_bc49__testmultiplegenomes.RAST.CDS.1243 or Aliivibrio_sp._A2_bc49__testmultiplegenomes.RAST.CDS.1900 or Aliivibrio_sp._A2_bc49__testmultiplegenomes.RAST.CDS.1007 or Aliivibrio_sp._A2_bc49__testmultiplegenomes.RAST.CDS.215

43. TRANS RXNBWI 115525cemaizeexpNA plus (R_rxn05209)
   2 H+ [cytosol] + Sodium [extracellular space] ⇌ 2 H+ [extracellular space] + Sodium [cytosol]
   Genes: Aliivibrio_sp._A2_bc49__testmultiplegenomes.RAST.CDS.894 or Aliivibrio_sp._A2_bc49__testmultiplegenomes.RAST.CDS.331 or Aliivibrio_sp._A2_bc49__testmultiplegenomes.RAST.CDS.3932 or Aliivibrio_sp._A2_bc49__testmultiplegenomes.RAST.CDS.3932 or Aliivibrio_sp._A2_bc49__testmultiplegenomes.RAST.CDS.2401 or (Aliivibrio_sp._A2_bc49__testmultiplegenomes.RAST.CDS.1083 and Aliivibrio_sp._A2_bc49__testmultiplegenomes.RAST.CDS.3634) or Aliivibrio_sp._A2_bc49__testmultiplegenomes.RAST.CDS.3634 or Aliivibrio_sp._A2_bc49__testmultiplegenomes.RAST.CDS.2630 or (Aliivibrio_sp._A2_bc49__testmultiplegenomes.RAST.CDS.1478 or Aliivibrio_sp._A2_bc49__testmultiplegenomes.RAST.CDS.1477) or Aliivibrio_sp._A2_bc49__testmultiplegenomes.RAST.CDS.432 or Aliivibrio_sp._A2_bc49__testmultiplegenomes.RAST.CDS.430 or Aliivibrio_sp._A2_bc49__testmultiplegenomes.RAST.CDS.433 or Aliivibrio_sp._A2_bc49__testmultiplegenomes.RAST.CDS.431 or Aliivibrio_sp._A2_bc49__testmultiplegenomes.RAST.CDS.71 or Aliivibrio_sp._A2_bc49__testmultiplegenomes.RAST.CDS.3783

44. Alanine Sodium symporter (R_rxn05215)
   L-Alanine [extracellular space] + Sodium [extracellular space] → L-Alanine [cytosol] + Sodium [cytosol]
   Genes: Aliivibrio_sp._A2_bc49__testmultiplegenomes.RAST.CDS.223 or Aliivibrio_sp._A2_bc49__testmultiplegenomes.RAST.CDS.169

45. TRANS RXNBWI 115637cemaizeexpL ALPHA ALANINE (R_rxn05496)
   L-Alanine [extracellular space] + H+ [extracellular space] ⇌ H+ [cytosol] + L-Alanine [cytosol]
   Genes: Aliivibrio_sp._A2_bc49__testmultiplegenomes.RAST.CDS.223 or Aliivibrio_sp._A2_bc49__testmultiplegenomes.RAST.CDS.169

46. TRANS RXNBWI 115637cemaizeexpL ASPARTATE (R_rxn05217)
   L-Aspartate [extracellular space] + H+ [extracellular space] ⇌ H+ [cytosol] + L-Aspartate [cytosol]
   Genes: Aliivibrio_sp._A2_bc49__testmultiplegenomes.RAST.CDS.1187 or Aliivibrio_sp._A2_bc49__testmultiplegenomes.RAST.CDS.1322

47. nonpolar amino acid transporting ATPase (R_rxn05219), EC 3.6.3.22
   ATP [cytosol] + H2O [cytosol] + L-Methionine [extracellular space] → H+ [cytosol] + ADP [cytosol] + Phosphate [cytosol] + L-Methionine [cytosol]
   Genes: (Aliivibrio_sp._A2_bc49__testmultiplegenomes.RAST.CDS.1713 and Aliivibrio_sp._A2_bc49__testmultiplegenomes.RAST.CDS.1714) or Aliivibrio_sp._A2_bc49__testmultiplegenomes.RAST.CDS.1712

48. TRANS RXNBWI 115637cemaizeexpMET (R_rxn09672)
   H+ [extracellular space] + L-Methionine [extracellular space] ⇌ H+ [cytosol] + L-Methionine [cytosol]
   Genes: unknown gene

49. D glucose transport via PEP Pyr PTS (R_rxn05226)
   D-Glucose [extracellular space] + Phosphoenolpyruvate [cytosol] → Pyruvate [cytosol] + D-Glucose 6-phosphate [cytosol]
   Genes: Aliivibrio_sp._A2_bc49__testmultiplegenomes.RAST.CDS.355 or Aliivibrio_sp._A2_bc49__testmultiplegenomes.RAST.CDS.354 or (Aliivibrio_sp._A2_bc49__testmultiplegenomes.RAST.CDS.531 or Aliivibrio_sp._A2_bc49__testmultiplegenomes.RAST.CDS.3723 or Aliivibrio_sp._A2_bc49__testmultiplegenomes.RAST.CDS.3194) or (Aliivibrio_sp._A2_bc49__testmultiplegenomes.RAST.CDS.3977 or Aliivibrio_sp._A2_bc49__testmultiplegenomes.RAST.CDS.3066) or Aliivibrio_sp._A2_bc49__testmultiplegenomes.RAST.CDS.356 or (Aliivibrio_sp._A2_bc49__testmultiplegenomes.RAST.CDS.3194 or Aliivibrio_sp._A2_bc49__testmultiplegenomes.RAST.CDS.3723 or Aliivibrio_sp._A2_bc49__testmultiplegenomes.RAST.CDS.531)

50. TRANS RXNBWI 115637cemaizeexpLEU (R_rxn05243)
   H+ [extracellular space] + L-Leucine [extracellular space] ⇌ H+ [cytosol] + L-Leucine [cytosol]
   Genes: unknown gene

51. TRANS RXNBWI 115637cemaizeexpILE (R_rxn05244)
   H+ [extracellular space] + L-Isoleucine [extracellular space] ⇌ H+ [cytosol] + L-Isoleucine [cytosol]
   Genes: unknown gene

52. folate transport via proton simport (R_rxn05255)
   Folate [extracellular space] + H+ [extracellular space] ⇌ H+ [cytosol] + Folate [cytosol]
   Genes: unknown gene

53. TRANS RXNBWI 115637cemaizeexpTHR (R_rxn05300)
   H+ [extracellular space] + L-Threonine [extracellular space] ⇌ H+ [cytosol] + L-Threonine [cytosol]
   Genes: unknown gene

54. TRANS RXNBWI 115637cemaizeexpTYR (R_rxn05301), EC 2.A.3.1.-
   H+ [extracellular space] + L-Tyrosine [extracellular space] ⇌ H+ [cytosol] + L-Tyrosine [cytosol]
   Genes: Aliivibrio_sp._A2_bc49__testmultiplegenomes.RAST.CDS.1171 or Aliivibrio_sp._A2_bc49__testmultiplegenomes.RAST.CDS.1172 or Aliivibrio_sp._A2_bc49__testmultiplegenomes.RAST.CDS.1145

55. TRANS RXNBWI 115637cemaizeexpPHE (R_rxn05306), EC 2.A.3.1.-
   H+ [extracellular space] + L-Phenylalanine [extracellular space] ⇌ H+ [cytosol] + L-Phenylalanine [cytosol]
   Genes: unknown gene

56. TRANS RXNBWI 115637cemaizeexpSER (R_rxn05307), EC 2.A.42.-.-
   H+ [extracellular space] + L-Serine [extracellular space] ⇌ H+ [cytosol] + L-Serine [cytosol]
   Genes: Aliivibrio_sp._A2_bc49__testmultiplegenomes.RAST.CDS.1166

57. Nicotinate transport Plasma membrane (R_rxn05310)
   Nicotinate [extracellular space] ⇌ Nicotinate [cytosol]
   Genes: unknown gene

58. Inorganic phosphate transporter (R_rxn05312), EC 2.A.20.-.-
   H+ [cytosol] + Phosphate [cytosol] → H+ [extracellular space] + Phosphate [extracellular space]
   Genes: Aliivibrio_sp._A2_bc49__testmultiplegenomes.RAST.CDS.37

59. phosphate transport inout via three Na plus symporter (R_rxn05313), EC 2.A.58.-.-
   3 Sodium [extracellular space] + Phosphate [extracellular space] → Phosphate [cytosol] + 3 Sodium [cytosol]
   Genes: Aliivibrio_sp._A2_bc49__testmultiplegenomes.RAST.CDS.1942

60. TRANS RXNBWI 115401cemaizeexpOH (R_rxn05319)
   H2O [extracellular space] ⇌ H2O [cytosol]
   Genes: Aliivibrio_sp._A2_bc49__testmultiplegenomes.RAST.CDS.811

61. TRANS RXN 173ce (R_rxn05466)
   Ammonium [extracellular space] ⇌ Ammonium [cytosol]
   Genes: Aliivibrio_sp._A2_bc49__testmultiplegenomes.RAST.CDS.124

62. CO2 transporter via diffusion (R_rxn05467)
   CO2 [extracellular space] ⇌ CO2 [cytosol]
   Genes: unknown gene

63. TRANS RXNAVI 26568ce (R_rxn05468)
   O2 [extracellular space] → O2 [cytosol]
   Genes: unknown gene

64. acetate reversible transport via proton symport (R_rxn05488), EC 2.A.1.13.-
   Acetate [extracellular space] + H+ [extracellular space] ⇌ H+ [cytosol] + Acetate [cytosol]
   Genes: Aliivibrio_sp._A2_bc49__testmultiplegenomes.RAST.CDS.1192

65. D alanine transport via proton symport (R_rxn05494), EC 2.A.3.1.-
   D-Alanine [extracellular space] + H+ [extracellular space] ⇌ H+ [cytosol] + D-Alanine [cytosol]
   Genes: Aliivibrio_sp._A2_bc49__testmultiplegenomes.RAST.CDS.169 or Aliivibrio_sp._A2_bc49__testmultiplegenomes.RAST.CDS.223

66. TRANS RXNBWI 115637cemaizeexpASN (R_rxn05508)
   L-Asparagine [extracellular space] + H+ [extracellular space] ⇌ H+ [cytosol] + L-Asparagine [cytosol]
   Genes: unknown gene

67. calcium transport inout via proton antiporter (R_rxn05514), EC 2.A.19.-.-
   H+ [extracellular space] + Calcium [cytosol] ⇌ H+ [cytosol] + Calcium [extracellular space]
   Genes: Aliivibrio_sp._A2_bc49__testmultiplegenomes.RAST.CDS.2025

68. Cadmium translocating P type ATPase (R_rxn05516), EC 3.6.3.3, 3.6.3.46, 3.A.3.-.-
   ATP [cytosol] + H2O [cytosol] + Cadmium [cytosol] → H+ [cytosol] + ADP [cytosol] + Phosphate [cytosol] + Cadmium [extracellular space]
   Genes: Aliivibrio_sp._A2_bc49__testmultiplegenomes.RAST.CDS.1600 or Aliivibrio_sp._A2_bc49__testmultiplegenomes.RAST.CDS.759

69. TRANS RXN 199ce (R_rxn05527)
   Cytosine [extracellular space] + H+ [extracellular space] ⇌ H+ [cytosol] + Cytosine [cytosol]
   Genes: Aliivibrio_sp._A2_bc49__testmultiplegenomes.RAST.CDS.1869

70. oligopeptide transporting ATPase (R_rxn05533), EC 3.6.3.23, 3.A.1.5.-
   ATP [cytosol] + H2O [cytosol] + alaasp [extracellular space] → H+ [cytosol] + ADP [cytosol] + Phosphate [cytosol] + alaasp [cytosol]
   Genes: Aliivibrio_sp._A2_bc49__testmultiplegenomes.RAST.CDS.2874

71. Dipeptide transport via ABC system gly glu (R_rxn05534)
   ATP [cytosol] + H2O [cytosol] + L glycinylglutamate [extracellular space] → H+ [cytosol] + ADP [cytosol] + Phosphate [cytosol] + L glycinylglutamate [cytosol]
   Genes: Aliivibrio_sp._A2_bc49__testmultiplegenomes.RAST.CDS.2874

72. oligopeptide transporting ATPase (R_rxn05535), EC 3.6.3.23, 3.A.1.5.-
   ATP [cytosol] + H2O [cytosol] + L Glycinylmethionine [extracellular space] → H+ [cytosol] + ADP [cytosol] + Phosphate [cytosol] + L Glycinylmethionine [cytosol]
   Genes: Aliivibrio_sp._A2_bc49__testmultiplegenomes.RAST.CDS.2874

73. Dipeptide transport via ABC system met ala (R_rxn05536)
   ATP [cytosol] + H2O [cytosol] + metala [extracellular space] → H+ [cytosol] + ADP [cytosol] + Phosphate [cytosol] + metala [cytosol]
   Genes: Aliivibrio_sp._A2_bc49__testmultiplegenomes.RAST.CDS.2874

74. oligopeptide transporting ATPase (R_rxn05537), EC 3.6.3.23
   ATP [cytosol] + H2O [cytosol] + glyasp [extracellular space] → H+ [cytosol] + ADP [cytosol] + Phosphate [cytosol] + glyasp [cytosol]
   Genes: Aliivibrio_sp._A2_bc49__testmultiplegenomes.RAST.CDS.2874

75. Dipeptide transport via ABC system gly pro L (R_rxn05538)
   ATP [cytosol] + H2O [cytosol] + Glycylproline [extracellular space] → H+ [cytosol] + ADP [cytosol] + Phosphate [cytosol] + Glycylproline [cytosol]
   Genes: Aliivibrio_sp._A2_bc49__testmultiplegenomes.RAST.CDS.2874